A KEGG organism pathway
Organism: Vibrio cholerae O1 2012EL-2176 (Prokaryotes > Bacteria > other Gammaproteobacteria > Vibrio)
The steps and any description are KEGG's general ones. This genome's genes are matched to them by orthology.

Reaction sequence 1
(1) L-Glutamine => Carbamoyl phosphate. 2 ATP + L-Glutamine + HCO3- + H2O <=> 2 ADP + Orthophosphate + L-Glutamate + Carbamoyl phosphate (R00575, EC 6.3.5.5). Catalysed by carbamoyl-phosphate synthase large subunit: carB (EN18_14990); carbamoyl-phosphate synthase small subunit: EN18_14995.
(2) Carbamoyl phosphate => N-Carbamoyl-L-aspartate. Carbamoyl phosphate + L-Aspartate <=> Orthophosphate + N-Carbamoyl-L-aspartate (R01397, EC 2.1.3.2). Catalysed by aspartate carbamoyltransferase catalytic subunit: EN18_15610; aspartate carbamoyltransferase regulatory subunit: EN18_15615.
(3) N-Carbamoyl-L-aspartate <=> (S)-Dihydroorotate. (S)-Dihydroorotate + H2O <=> N-Carbamoyl-L-aspartate (R01993, EC 3.5.2.3). Catalysed by dihydroorotase: EN18_02910.
(4) (S)-Dihydroorotate <=> Orotate. (S)-Dihydroorotate + Quinone <=> Orotate + Hydroquinone (R01868, EC 1.3.5.2). Catalysed by dihydroorotate dehydrogenase: EN18_10655.
(5) Orotate + 5-Phospho-alpha-D-ribose 1-diphosphate <=> Orotidine 5'-phosphate. Orotidine 5'-phosphate + Diphosphate <=> Orotate + 5-Phospho-alpha-D-ribose 1-diphosphate (R01870, EC 2.4.2.10). Catalysed by orotate phosphoribosyltransferase: pyrE (EN18_17955).
(6) Orotidine 5'-phosphate => UMP. Orotidine 5'-phosphate <=> UMP + CO2 (R00965, EC 4.1.1.23). Catalysed by orotidine-5'-phosphate decarboxylase: EN18_12675.

Reaction sequence 2
(1) UMP <=> UDP. ATP + UMP <=> ADP + UDP (R00158, EC 2.7.4.22). Catalysed by uridylate kinase: EN18_14385.
(2) UDP <=> UTP. ATP + UDP <=> ADP + UTP (R00156, EC 2.7.4.6). Catalysed by nucleoside-diphosphate kinase: EN18_07165.
(3) UTP => CTP. ATP + UTP + Ammonia <=> ADP + Orthophosphate + CTP (R00571, EC 6.3.4.2). Catalysed by CTP synthase: pyrG (EN18_15285). Alternatively: ATP + UTP + L-Glutamine + H2O <=> ADP + Orthophosphate + CTP + L-Glutamate (R00573, EC 6.3.4.2). Catalysed by CTP synthase: pyrG.
(4) CTP <=> CDP. ATP + CDP <=> ADP + CTP (R00570, EC 2.7.4.6). Catalysed by nucleoside-diphosphate kinase: EN18_07165.

Reaction sequence 3
(1) ADP => dADP. dADP + Thioredoxin disulfide + H2O <=> Thioredoxin + ADP (R02017, EC 1.17.4.1). Catalysed by ribonucleoside-diphosphate reductase alpha chain: EN18_09570; ribonucleoside-diphosphate reductase beta chain: EN18_09565.
(2) dADP => dATP. ATP + dADP <=> ADP + dATP (R01137, EC 2.7.4.6). Catalysed by nucleoside-diphosphate kinase: EN18_07165.
(3) New starting compound: GDP => dGDP. dGDP + Thioredoxin disulfide + H2O <=> GDP + Thioredoxin (R02019, EC 1.17.4.1). Catalysed by ribonucleoside-diphosphate reductase alpha chain: EN18_09570; ribonucleoside-diphosphate reductase beta chain: EN18_09565.
(4) dGDP => dGTP. ATP + dGDP <=> ADP + dGTP (R01857, EC 2.7.4.6). Catalysed by nucleoside-diphosphate kinase: EN18_07165.
(5) New starting compound: CDP => dCDP. dCDP + Thioredoxin disulfide + H2O <=> Thioredoxin + CDP (R02024, EC 1.17.4.1). Catalysed by ribonucleoside-diphosphate reductase alpha chain: EN18_09570; ribonucleoside-diphosphate reductase beta chain: EN18_09565.
(6) dCDP <=> dCTP. ATP + dCDP <=> ADP + dCTP (R02326, EC 2.7.4.6). Catalysed by nucleoside-diphosphate kinase: EN18_07165.
(7) New starting compound: UDP => dUDP. dUDP + Thioredoxin disulfide + H2O <=> Thioredoxin + UDP (R02018, EC 1.17.4.1). Catalysed by ribonucleoside-diphosphate reductase alpha chain: EN18_09570; ribonucleoside-diphosphate reductase beta chain: EN18_09565.
(8) dUDP <=> dUTP. ATP + dUDP <=> ADP + dUTP (R02331, EC 2.7.4.6). Catalysed by nucleoside-diphosphate kinase: EN18_07165.

Reaction sequence 4 (genes listed for only part of it)
(1) UDP => dUDP. Reaction R02018 (EN18_09570, EN18_09565), as in step 7 of reaction sequence 3.
(2) dUDP <=> dUTP. Reaction R02331 (EN18_07165), as in step 8 of reaction sequence 3.
(3) dUTP => dUMP. Reaction R02100. No gene is listed for this step.
(4) dUMP => dTMP. dUMP + 5,10-Methylenetetrahydrofolate <=> Dihydrofolate + dTMP (R02101, EC 2.1.1.45). Catalysed by thymidylate synthase: EN18_06785.
(5) dTMP => dTDP. ATP + dTMP <=> ADP + dTDP (R02094, EC 2.7.4.9). Catalysed by dTMP kinase: EN18_13180.
(6) dTDP <=> dTTP. ATP + dTDP <=> ADP + dTTP (R02093, EC 2.7.4.6). Catalysed by nucleoside-diphosphate kinase: EN18_07165.

Further reactions
Uracil => UMP. UMP + Diphosphate <=> Uracil + 5-Phospho-alpha-D-ribose 1-diphosphate (R00966, EC 2.4.2.9). Catalysed by uracil phosphoribosyltransferase: upp (EN18_14230).
UMP => Uridine. UMP + H2O <=> Uridine + Orthophosphate (R00963, EC 3.1.3.5, 3.1.3.-). Catalysed by 5'-nucleotidase: EN18_01145; 5'/3'-nucleotidase: EN18_19625; pyrimidine 5'-nucleotidase: EN18_01445; 5'-nucleotidase / UDP-sugar diphosphatase: ushA (EN18_13910).
Uridine => UMP. ATP + Uridine <=> ADP + UMP (R00964, EC 2.7.1.48). Catalysed by uridine kinase: EN18_08515.
UMP => Uracil. UMP + H2O <=> Uracil + D-Ribose 5-phosphate (R12955, EC 3.2.2.10). Catalysed by pyrimidine/purine-5'-nucleotide nucleosidase: EN18_07840.
Uridine => UMP. UTP + Uridine <=> UDP + UMP (R00967). Catalysed by uridine kinase: EN18_08515.
Uridine => UMP. GTP + Uridine <=> GDP + UMP (R00968, EC 2.7.1.48). Catalysed by uridine kinase: EN18_08515.
Uridine => UMP. ITP + Uridine <=> IDP + UMP (R00970). Catalysed by uridine kinase: EN18_08515.
Uridine <=> Uracil. Uridine + Orthophosphate <=> Uracil + alpha-D-Ribose 1-phosphate (R01876, EC 2.4.2.2, 2.4.2.3). Catalysed by uridine phosphorylase: EN18_04390, EN18_08490; purine/pyrimidine-nucleoside phosphorylase: EN18_03110.
Uridine => UMP. dGTP + Uridine <=> dGDP + UMP (R01880). Catalysed by uridine kinase: EN18_08515.
Uridine => UMP. dTTP + Uridine <=> dTDP + UMP (R02097). Catalysed by uridine kinase: EN18_08515.
Uridine => UMP. dCTP + Uridine <=> dCDP + UMP (R02327). Catalysed by uridine kinase: EN18_08515.
Uridine => UMP. dUTP + Uridine <=> dUDP + UMP (R02332). Catalysed by uridine kinase: EN18_08515.
dUMP => dUDP. ATP + dUMP <=> ADP + dUDP (R02098, EC 2.7.4.9). Catalysed by dTMP kinase: EN18_13180.
dUMP => Deoxyuridine. dUMP + H2O <=> Deoxyuridine + Orthophosphate (R02102, EC 3.1.3.5, 3.1.3.89, 3.1.3.-). Catalysed by 5'-nucleotidase: EN18_01145; 5'/3'-nucleotidase: EN18_19625; 5'-deoxynucleotidase: EN18_12995; pyrimidine 5'-nucleotidase: EN18_01445; 5'-nucleotidase / UDP-sugar diphosphatase: ushA.
Deoxyuridine => dUMP. ATP + Deoxyuridine <=> ADP + dUMP (R02099, EC 2.7.1.21). Catalysed by thymidine kinase: EN18_09150.
Deoxyuridine <=> Uracil. Deoxyuridine + Orthophosphate <=> Uracil + 2-Deoxy-D-ribose 1-phosphate (R02484, EC 2.4.2.3, 2.4.2.4). Catalysed by uridine phosphorylase: EN18_04390, EN18_08490; thymidine phosphorylase: EN18_14805.
dTMP => Thymidine. dTMP + H2O <=> Thymidine + Orthophosphate (R01569, EC 3.1.3.5, 3.1.3.89, 3.1.3.-). Catalysed by 5'-nucleotidase: EN18_01145; 5'/3'-nucleotidase: EN18_19625; 5'-deoxynucleotidase: EN18_12995; pyrimidine 5'-nucleotidase: EN18_01445; 5'-nucleotidase / UDP-sugar diphosphatase: ushA.
Thymidine => dTMP. ATP + Thymidine <=> ADP + dTMP (R01567, EC 2.7.1.21). Catalysed by thymidine kinase: EN18_09150.
dTMP => Thymine. dTMP + H2O <=> Thymine + 2-Deoxy-D-ribose 1-phosphate (R12956, EC 3.2.2.10). Catalysed by pyrimidine/purine-5'-nucleotide nucleosidase: EN18_07840.
Thymidine <=> Thymine + 2-Deoxy-D-ribose 1-phosphate. Thymidine + Orthophosphate <=> Thymine + 2-Deoxy-D-ribose 1-phosphate (R01570, EC 2.4.2.2, 2.4.2.4). Catalysed by thymidine phosphorylase: EN18_14805; purine/pyrimidine-nucleoside phosphorylase: EN18_03110.
dTTP => dTMP. dTTP + H2O <=> dTMP + Diphosphate (R11323, EC 3.6.1.9, 3.6.1.-). Catalysed by nucleoside triphosphate diphosphatase: EN18_15290; nucleoside triphosphate pyrophosphatase: EN18_19085.
UTP => UMP. UTP + H2O <=> UMP + Diphosphate (R00662, EC 3.6.1.9, 3.6.1.-). Catalysed by nucleoside triphosphate diphosphatase: EN18_15290; nucleoside triphosphate pyrophosphatase: EN18_19085; UTP pyrophosphatase: EN18_11270.
UTP => dUTP. UTP + Formate <=> dUTP + CO2 + H2O (R11635, EC 1.1.98.6). Catalysed by ribonucleoside-triphosphate reductase (formate): EN18_00985.
CTP => CMP. CTP + H2O <=> CMP + Diphosphate (R00515, EC 3.6.1.9, 3.6.1.-). Catalysed by nucleoside triphosphate diphosphatase: EN18_15290; nucleoside triphosphate pyrophosphatase: EN18_19085.
CMP => Cytosine. CMP + H2O <=> Cytosine + D-Ribose 5-phosphate (R00510, EC 3.2.2.10). Catalysed by pyrimidine/purine-5'-nucleotide nucleosidase: EN18_07840.
Cytosine <=> Cytidine. Cytidine + Orthophosphate <=> Cytosine + alpha-D-Ribose 1-phosphate (R02296, EC 2.4.2.2). Catalysed by purine/pyrimidine-nucleoside phosphorylase: EN18_03110.
Cytidine => CMP. ATP + Cytidine <=> ADP + CMP (R00513, EC 2.7.1.48). Catalysed by uridine kinase: EN18_08515.
CMP => Cytidine. CMP + H2O <=> Cytidine + Orthophosphate (R00511, EC 3.1.3.5, 3.1.3.-). Catalysed by 5'-nucleotidase: EN18_01145; 5'/3'-nucleotidase: EN18_19625; pyrimidine 5'-nucleotidase: EN18_01445; 5'-nucleotidase / UDP-sugar diphosphatase: ushA.
Cytidine => CMP. UTP + Cytidine <=> UDP + CMP (R00516). Catalysed by uridine kinase: EN18_08515.
CMP <=> CDP. ATP + CMP <=> ADP + CDP (R00512, EC 2.7.4.25). Catalysed by CMP/dCMP kinase: EN18_12700.
dCMP => dUMP. dCMP + H2O <=> dUMP + Ammonia (R01663, EC 3.5.4.12). Catalysed by dCMP deaminase: EN18_02520.
dCMP => Deoxycytidine. dCMP + H2O <=> Deoxycytidine + Orthophosphate (R01664, EC 3.1.3.5, 3.1.3.89, 3.1.3.-). Catalysed by 5'-nucleotidase: EN18_01145; 5'/3'-nucleotidase: EN18_19625; 5'-deoxynucleotidase: EN18_12995; pyrimidine 5'-nucleotidase: EN18_01445; 5'-nucleotidase / UDP-sugar diphosphatase: ushA.
dCMP <=> dCDP. ATP + dCMP <=> ADP + dCDP (R01665, EC 2.7.4.25). Catalysed by CMP/dCMP kinase: EN18_12700.
2'-Deoxy-5-hydroxymethylcytidine-5'-diphosphate => 2'-Deoxy-5-hydroxymethylcytidine-5'-triphosphate. 2'-Deoxy-5-hydroxymethylcytidine-5'-diphosphate + ATP <=> 2'-Deoxy-5-hydroxymethylcytidine-5'-triphosphate + ADP (R00139, EC 2.7.4.6). Catalysed by nucleoside-diphosphate kinase: EN18_07165.
Deoxycytidine => Deoxyuridine. Deoxycytidine + H2O <=> Deoxyuridine + Ammonia (R02485, EC 3.5.4.5). Catalysed by cytidine deaminase: EN18_09455.
Cytidine => CMP. GTP + Cytidine <=> GDP + CMP (R00517, EC 2.7.1.48). Catalysed by uridine kinase: EN18_08515.
Cytidine => CMP. dATP + Cytidine <=> dADP + CMP (R01548). Catalysed by uridine kinase: EN18_08515.
Cytidine => Uridine. Cytidine + H2O <=> Uridine + Ammonia (R01878, EC 3.5.4.5). Catalysed by cytidine deaminase: EN18_09455.
Cytidine => CMP. dGTP + Cytidine <=> dGDP + CMP (R02091). Catalysed by uridine kinase: EN18_08515.
Cytidine => CMP. dCTP + Cytidine <=> dCDP + CMP (R02371). Catalysed by uridine kinase: EN18_08515.
Cytidine => CMP. dUTP + Cytidine <=> dUDP + CMP (R02372). Catalysed by uridine kinase: EN18_08515.
CTP => dCTP. CTP + Formate <=> dCTP + CO2 + H2O (R11636, EC 1.1.98.6). Catalysed by ribonucleoside-triphosphate reductase (formate): EN18_00985.
2',3'-Cyclic UMP => 3'-UMP. 2',3'-Cyclic UMP + H2O <=> 3'-UMP (R03538, EC 3.1.4.16). Catalysed by 2',3'-cyclic-nucleotide 2'-phosphodiesterase / 3'-nucleotidase: EN18_15115, cpdB (EN18_15845).
3'-UMP => Uridine. 3'-UMP + H2O <=> Uridine + Orthophosphate (R01877, EC 3.1.3.6). Catalysed by 2',3'-cyclic-nucleotide 2'-phosphodiesterase / 3'-nucleotidase: EN18_15115, cpdB; 5'/3'-nucleotidase: EN18_19625.
2',3'-Cyclic CMP => 3'-CMP. 2',3'-Cyclic CMP + H2O <=> 3'-CMP (R03929, EC 3.1.4.16). Catalysed by 2',3'-cyclic-nucleotide 2'-phosphodiesterase / 3'-nucleotidase: EN18_15115, cpdB.
3'-CMP => Cytidine. 3'-CMP + H2O <=> Cytidine + Orthophosphate (R02370, EC 3.1.3.6). Catalysed by 2',3'-cyclic-nucleotide 2'-phosphodiesterase / 3'-nucleotidase: EN18_15115, cpdB; 5'/3'-nucleotidase: EN18_19625.

This pathway is Pyrimidine metabolism - Vibrio cholerae O1 2012EL-2176.
KEGG pathway vcq00240
Class: Metabolism > Nucleotide metabolism

Modules complete in this genome
De novo pyrimidine biosynthesis, glutamine (+ PRPP) => UMP (M00051)
Pyrimidine ribonucleotide biosynthesis, UMP => UDP/UTP,CDP/CTP (M00052)
Deoxyribonucleotide biosynthesis, ADP/GDP/CDP/UDP => dATP/dGTP/dCTP/dUTP (M00053)
